Cardiolipin Biosynthesis CL(12:0/24:0/24:0/25:0) (SMP0191642)

Organism: Homo sapiens
Category: Metabolite Pathway / Metabolic

Summary
Cardiolipin (CL) is an important component of the inner mitochondrial membrane where it constitutes about 20% of the total lipid composition. It is essential for the optimal function of numerous enzymes that are involved in mitochondrial energy metabolism (Wikipedia). Cardiolipin biosynthesis occurs mainly in the mitochondria, but there also exists an alternative synthesis route for CDP-diacylglycerol that takes place in the endoplasmic reticulum. This second route may supplement this pathway. All membrane-localized enzymes are coloured dark green in the image. First, dihydroxyacetone phosphate (or glycerone phosphate) from glycolysis is used by the cytosolic enzyme glycerol-3-phosphate dehydrogenase [NAD(+)] to synthesize sn-glycerol 3-phosphate. Second, the mitochondrial outer membrane enzyme glycerol-3-phosphate acyltransferase esterifies an acyl-group to the sn-1 position of sn-glycerol 3-phosphate to form 1-acyl-sn-glycerol 3-phosphate (lysophosphatidic acid or LPA). Third, the enzyme 1-acyl-sn-glycerol-3-phosphate acyltransferase converts LPA into phosphatidic acid (PA or 1,2-diacyl-sn-glycerol 3-phosphate) by esterifying an acyl-group to the sn-2 position of the glycerol backbone. PA is then transferred to the inner mitochondrial membrane to continue cardiolipin synthesis. Fourth, magnesium-dependent phosphatidate cytidylyltransferase catalyzes the conversion of PA into CDP-diacylglycerol. Fifth, CDP-diacylglycerol--glycerol-3-phosphate 3-phosphatidyltransferase synthesizes phosphatidylglycerophosphate (PGP). Sixth, phosphatidylglycerophosphatase and protein-tyrosine phosphatase dephosphorylates PGP to form phosphatidylglycerol (PG). Last, cardiolipin synthase catalyzes the synthesis of cardiolipin by transferring a phosphatidyl group from a second CDP-diacylglycerol to PG. It requires a divalent metal cation cofactor.

Reactions among these elements
1. Dihydroxyacetone phosphate + NADH => Glycerol 3-phosphate + NAD; catalysed by Glycerol-3-phosphate dehydrogenase [NAD(+)], cytoplasmic (GPD1)
2. Lauroyl-CoA + Glycerol 3-phosphate => Coenzyme A + LysoPA(12:0/0:0); catalysed by Glycerol-3-phosphate acyltransferase (GPAM), glycerol-3-phosphate acyltransferase

Proteins
Glycerol-3-phosphate dehydrogenase [NAD(+)], cytoplasmic (GPD1, P21695); 1-Acyl-sn-glycerol-3-phosphate acyltransferase epsilon (AGPAT5, Q9NUQ2); Phosphatidate cytidylyltransferase 2 (CDS2, O95674); CDP-diacylglycerol--glycerol-3-phosphate 3-phosphatidyltransferase, mitochondrial (PGS1, Q32NB8); Phosphatidylglycerophosphatase and protein-tyrosine phosphatase 1 (PTPMT1, Q8WUK0); Glycerol-3-phosphate acyltransferase

Genes in the diagram
GPAM

Metabolites
CDP-DG(12:0/24:0); Coenzyme A; Cytidine monophosphate; Cytidine triphosphate; Dihydroxyacetone phosphate; Glycerol 3-phosphate; Hydrogen Ion; Lauroyl-CoA; LysoPA(12:0/0:0); NAD; NADH; PA(12:0/24:0); PG(16:0/16:0); PGP(12:0/24:0); Phosphate; Pyrophosphate; Tetracosanoyl-CoA  ; Water

References
PMID 16678169, PMID 21173190, PMID 22409430, PMID 18238778, PMID 24549054, PMID 7772607, PMID 14702039, PMID 17974005